One subsystem of Published model iJO1366, a genome-scale metabolic model of Escherichia coli str. K-12 substr. MG1655: 1 reaction and 1 gene.
The model file names no subsystems; reactions are grouped by the subsystem or pathway that their identifiers have in BiGG, VMH, KEGG or MetaCyc, so a group may be only a fragment of its pathway.

- CoA + 3-Oxoadipyl-CoA => Acetyl-CoA + Succinyl-CoA in the cytoplasm. 3-oxoadipyl-CoA thiolase (EC 2.3.1.16, 2.3.1.174), encoded by paaJ [b1397].

Subsystem: Benzoate degradation